Tranport, Inner Membrane in Klebsiella pneumoniae subsp. pneumoniae MGH 78578
Subsystem of OptFlux repository model iYL1228, a genome-scale metabolic model of Klebsiella pneumoniae subsp. pneumoniae MGH 78578. It holds 1 reaction and 1 gene.

1. 2-dehydro-3-deoxy-D-gluconate transport via proton symport, reversible (periplasm)
   2-Dehydro-3-deoxy-D-gluconate [periplasm] + H+ [periplasm] <=> 2-Dehydro-3-deoxy-D-gluconate [cytoplasm] + H+ [cytoplasm]
   Genes: KPN_01123